A. nidulans genome-scale model (desmondlun/MOST): Reactions with no subsystem (part 1 of 4)
Organism: an organism or community that the file does not name
1102 reactions.

1. Isocitrate dehydrogenase (NADP+) (69), EC 1.1.1.42
   NADP(+) + Isocitrate -> NADPH + CO2 + 2-Oxoglutarate  (peroxisome)

2. Isocitrate lyase (88), EC 4.1.3.1
   Isocitrate -> Succinate + Glyoxylate  (peroxisome)

3. Malate synthase (90), EC 4.1.3.2
   H2O + Glyoxylate + Acetyl-CoA -> (S)-Malate + CoA  (peroxisome)

4. Malate dehydrogenase (85), EC 1.1.1.37
   NAD(+) + (S)-Malate <-> Oxaloacetate + NADH  (peroxisome)

5. Malate dehydrogenase (86), EC 1.1.1.37
   NAD(+) + (S)-Malate <-> Oxaloacetate + NADH  (peroxisome)

6. Malate dehydrogenase (87), EC 1.1.1.37
   NAD(+) + (S)-Malate <-> Oxaloacetate + NADH  (peroxisome)

7. Isocitrate lyase (89), EC 4.1.3.1
   Isocitrate -> Succinate + Glyoxylate  (peroxisome)

8. ATP:citrate oxaloacetate-lyase ((pro-3S)-CH2COO- -acetyl-CoA) (ATP-dephosphorylating) (99), EC 4.1.3.8
   CoA + Citrate + ATP -> Orthophosphate + Oxaloacetate + ADP + Acetyl-CoA  (cytoplasm)

9. Carnitine O-acetyltransferase (100), EC 2.3.1.7
   Carnitine + Acetyl-CoA <-> CoA + O-Acetylcarnitine  (cytoplasm)

10. Homocitrate synthase (118), EC 2.3.3.14
   H2O + 2-Oxoglutarate + Acetyl-CoA -> 2-Hydroxybutane-1,2,4-tricarboxylate + CoA  (cytoplasm)

11. Acetyl-CoA hydrolase (222), EC 3.1.2.1
   H2O + Acetyl-CoA -> CoA + Acetate  (cytoplasm)

12. Acetyl-CoA synthase (218), EC 6.2.1.1
   CoA + ATP + Acetate -> Pyrophosphate + AMP + Acetyl-CoA  (cytoplasm)

13. Glucosamine-phosphate N-acetyltransferase (400), EC 2.3.1.4
   D-Glucosamine 6-phosphate + Acetyl-CoA <-> N-Acetyl-D-glucosamine 6-phosphate + CoA  (cytoplasm)

14. Phosphoacetylglucosamine mutase (401), EC 5.4.2.3
   N-Acetyl-D-glucosamine 6-phosphate <-> N-Acetyl-D-glucosamine 1-phosphate  (cytoplasm)

15. UDP-N-acetylglucosamine pyrophosphorylase (402), EC 2.7.7.23
   UTP + N-Acetyl-D-glucosamine 1-phosphate <-> UDP-N-acetyl-D-glucosamine + Pyrophosphate  (cytoplasm)

16. Chitin synthase (403), EC 2.4.1.16
   UDP-N-acetyl-D-glucosamine -> UDP + Chitin  (cytoplasm)

17. Chitinase (Endochitinase) (411), EC 3.2.1.14
   H2O + Chitin -> N-Acetyl-D-glucosamine  (cytoplasm)

18. Chitinase (Endochitinase) (412), EC 3.2.1.14
   H2O + Chitin -> N-Acetyl-D-glucosamine  (cytoplasm)

19. Chitinase (Endochitinase) (413), EC 3.2.1.14
   H2O + Chitin -> N-Acetyl-D-glucosamine  (cytoplasm)

20. Chitinase (Endochitinase) (414), EC 3.2.1.14
   H2O + Chitin -> N-Acetyl-D-glucosamine  (cytoplasm)

21. Chitinase (Endochitinase) (415), EC 3.2.1.14
   H2O + Chitin -> N-Acetyl-D-glucosamine  (cytoplasm)

22. Chitin deacetylase (419), EC 3.5.1.41
   H2O + Chitin -> Chitosan + Acetate  (cytoplasm)

23. Acetyl-CoA synthase (219), EC 6.2.1.1
   CoA + ATP + Acetate -> Pyrophosphate + AMP + Acetyl-CoA  (cytoplasm)

24. Serine O-acetyltransferase (535), EC 2.3.1.30
   L-Serine + Acetyl-CoA -> CoA + O-Acetyl-L-serine  (cytoplasm)

25. Cysteine synthase (537), EC 2.5.1.47
   H2S + O-Acetyl-L-serine -> L-Cysteine + Acetate  (cytoplasm)

26. Phosphopantothenate-cysteine ligase (172), EC 6.3.2.5
   L-Cysteine + CTP + D-4'-Phosphopantothenate -> Pyrophosphate + CMP + (R)-4'-Phosphopantothenoyl-L-cysteine  (cytoplasm)

27. Phosphopantothenate-cysteine decarboxylase (173), EC 4.1.1.36
   (R)-4'-Phosphopantothenoyl-L-cysteine -> CO2 + Pantetheine 4'-phosphate  (cytoplasm)

28. Phospho-pantethiene adenylyltransferase (174), EC 2.7.7.3
   ATP + Pantetheine 4'-phosphate -> Pyrophosphate + Dephospho-CoA  (cytoplasm)

29. Dephosphocoa kinase (175), EC 2.7.1.24
   Dephospho-CoA + ATP -> CoA + ADP  (cytoplasm)

30. Biotin synthase (179), EC 2.8.1.6
   Dethiobiotin + L-Cysteine <-> Biotin  (cytoplasm)

31. gamma-Glutamylcysteine synthetase (723), EC 6.3.2.2
   L-Glutamate + L-Cysteine + ATP -> Orthophosphate + gamma-L-Glutamyl-L-cysteine + ADP  (cytoplasm)

32. Glutathione synthetase (724), EC 6.3.2.3
   Glycine + gamma-L-Glutamyl-L-cysteine + ATP -> Glutathione + Orthophosphate + ADP  (cytoplasm)

33. Formaldehyde dehydrogenase (glutathione) (116), EC 1.2.1.1
   Glutathione + NAD(+) + Formaldehyde <-> NADH + H+ + S-Formylglutathione  (cytoplasm)

34. S-Formylglutathione hydrolase (117), EC 3.1.2.12
   H2O + S-Formylglutathione <-> Glutathione + Formate  (cytoplasm)

35. Oxalate decarboxylase (104), EC 4.1.1.2
   Oxalate <-> Formate + CO2  (cytoplasm)

36. Oxalate decarboxylase (105), EC 4.1.1.2
   Oxalate <-> Formate + CO2  (cytoplasm)

37. Formate dehydrogenase (106), EC 1.2.1.2
   NAD(+) + Formate -> NADH + CO2  (cytoplasm)

38. Formaldehyde dehydrogenase (293), EC 1.2.1.46
   NAD(+) + H2O + Formaldehyde <-> NADH + Formate  (cytoplasm)

39. Lactoylglutathione lyase (124), EC 4.4.1.5
   Glutathione + Methylglyoxal <-> (R)-S-Lactoylglutathione  (cytoplasm)

40. Hydroxyacylglutathione hydrolase (125), EC 3.1.2.6
   (R)-S-Lactoylglutathione + H2O -> Glutathione + D-Lactate  (cytoplasm)

41. Glutathione peroxidase (725), EC 1.11.1.9
   2 Glutathione + Hydrogen peroxide <-> Oxidized glutathione  (cytoplasm)

42. Glutathione oxidoreductase (726), EC 1.6.4.2
   Oxidized glutathione + NADPH -> Glutathione + NADP(+)  (cytoplasm)

43. Glucose 6-phosphate 1-dehydrogenase (44), EC 1.1.1.49
   NADP(+) + alpha-D-Glucose 6-phosphate -> NADPH + D-Glucono-1,5-lactone 6-phosphate  (cytoplasm)

44. 6-Phosphogluconolactonase (309), EC 3.1.1.31
   H2O + D-Glucono-1,5-lactone 6-phosphate -> 6-Phospho-D-gluconate  (cytoplasm)

45. Phosphogluconate dehydrogenase (decarboxylating) (45), EC 1.1.1.44
   NADP(+) + 6-Phospho-D-gluconate -> D-Ribulose 5-phosphate + NADPH + CO2  (cytoplasm)

46. Ribulose-phosphate 3-epimerase (47), EC 5.1.3.1
   D-Ribulose 5-phosphate <-> D-Xylulose 5-phosphate  (cytoplasm)

47. Transketolase (49), EC 2.2.1.1
   D-Xylulose 5-phosphate + D-Ribose 5-phosphate <-> D-Glyceraldehyde 3-phosphate + Sedoheptulose 7-phosphate  (cytoplasm)

48. 6-Phosphofructokinase (18), EC 2.7.1.11
   Sedoheptulose 7-phosphate + ATP -> Sedoheptulose 1,7-bisphosphate + ADP  (cytoplasm)

49. Fructose-bisphosphatase (20), EC 3.1.3.11
   Sedoheptulose 1,7-bisphosphate + H2O -> Sedoheptulose 7-phosphate + Orthophosphate  (cytoplasm)

50. Transketolase (50), EC 2.2.1.1
   D-Xylulose 5-phosphate + D-Ribose 5-phosphate <-> D-Glyceraldehyde 3-phosphate + Sedoheptulose 7-phosphate  (cytoplasm)

51. Transketolase (51), EC 2.2.1.1
   D-Xylulose 5-phosphate + D-Ribose 5-phosphate <-> D-Glyceraldehyde 3-phosphate + Sedoheptulose 7-phosphate  (cytoplasm)

52. Transaldolase (55), EC 2.2.1.2
   D-Glyceraldehyde 3-phosphate + Sedoheptulose 7-phosphate <-> beta-D-Fructose 6-phosphate + D-Erythrose 4-phosphate  (cytoplasm)

53. Fructose-bisphosphate aldolase (22), EC 4.1.2.13
   Sedoheptulose 1,7-bisphosphate <-> Glycerone phosphate + D-Erythrose 4-phosphate  (cytoplasm)

54. Transketolase (52), EC 2.2.1.1
   D-Xylulose 5-phosphate + D-Erythrose 4-phosphate <-> D-Glyceraldehyde 3-phosphate + beta-D-Fructose 6-phosphate  (cytoplasm)

55. Glucose-6-phosphate isomerase (14), EC 5.3.1.9
   alpha-D-Glucose 6-phosphate <-> beta-D-Fructose 6-phosphate  (cytoplasm)

56. Glucose-6-phosphate isomerase (15), EC 5.3.1.9
   beta-D-Glucose 6-phosphate <-> beta-D-Fructose 6-phosphate  (cytoplasm)

57. 6-Phosphofructokinase (17), EC 2.7.1.11
   beta-D-Fructose 6-phosphate + ATP -> beta-D-Fructose 1,6-bisphosphate + ADP  (cytoplasm)

58. Fructose-bisphosphatase (19), EC 3.1.3.11
   H2O + beta-D-Fructose 1,6-bisphosphate -> Orthophosphate + beta-D-Fructose 6-phosphate  (cytoplasm)

59. Transketolase (53), EC 2.2.1.1
   D-Xylulose 5-phosphate + D-Erythrose 4-phosphate <-> D-Glyceraldehyde 3-phosphate + beta-D-Fructose 6-phosphate  (cytoplasm)

60. Transketolase (54), EC 2.2.1.1
   D-Xylulose 5-phosphate + D-Erythrose 4-phosphate <-> D-Glyceraldehyde 3-phosphate + beta-D-Fructose 6-phosphate  (cytoplasm)

61. Mannose-6-phosphate isomerase (343), EC 5.3.1.8
   D-Mannose 6-phosphate <-> beta-D-Fructose 6-phosphate  (cytoplasm)

62. Mannose-6-phosphate isomerase (344), EC 5.3.1.8
   D-Mannose 6-phosphate <-> beta-D-Fructose 6-phosphate  (cytoplasm)

63. Mannitol-1-phosphate 5-dehydrogenase (351), EC 1.1.1.17
   NADH + beta-D-Fructose 6-phosphate <-> NAD(+) + D-Mannitol 1-phosphate  (cytoplasm)

64. Mannitol-1-phosphatase (369), EC 3.1.3.22
   D-Mannitol 1-phosphate + H2O -> Orthophosphate + D-Mannitol  (cytoplasm)

65. Mannitol 2-dehydrogenase (NADP+) (352), EC 1.1.1.138
   NADP(+) + D-Mannitol <-> NADPH + D-Fructose  (cytoplasm)

66. Hexokinase (348), EC 2.7.1.1
   D-Fructose + ATP -> beta-D-Fructose 6-phosphate + ADP  (cytoplasm)

67. 6-Phosphofructo-2-kinase (359), EC 2.7.1.105
   beta-D-Fructose 6-phosphate + ATP -> D-Fructose 2,6-bisphosphate + ADP  (cytoplasm)

68. D-Fructose-2,6-bisphosphate 2-phosphohydrolase (362), EC 3.1.3.46
   H2O + D-Fructose 2,6-bisphosphate -> Orthophosphate + beta-D-Fructose 6-phosphate  (cytoplasm)

69. 6-Phosphofructo-2-kinase (360), EC 2.7.1.105
   beta-D-Fructose 6-phosphate + ATP -> D-Fructose 2,6-bisphosphate + ADP  (cytoplasm)

70. D-Fructose-2,6-bisphosphate 2-phosphohydrolase (363), EC 3.1.3.46
   H2O + D-Fructose 2,6-bisphosphate -> Orthophosphate + beta-D-Fructose 6-phosphate  (cytoplasm)

71. 6-Phosphofructo-2-kinase (361), EC 2.7.1.105
   beta-D-Fructose 6-phosphate + ATP -> D-Fructose 2,6-bisphosphate + ADP  (cytoplasm)

72. Glutamine-fructose-6-phosphate transaminase (isomerizing) (399), EC 2.6.1.16
   L-Glutamine + beta-D-Fructose 6-phosphate -> L-Glutamate + D-Glucosamine 6-phosphate  (cytoplasm)

73. Glutamate decarboxylase (132), EC 4.1.1.15
   L-Glutamate -> 4-Aminobutanoate + CO2  (cytoplasm)

74. 4-Aminobutyrate transaminase (134), EC 2.6.1.19
   4-Aminobutanoate + 2-Oxoglutarate -> Succinate semialdehyde + L-Glutamate  (cytoplasm)

75. Glutamate decarboxylase (133), EC 4.1.1.15
   L-Glutamate -> 4-Aminobutanoate + CO2  (cytoplasm)

76. Dihydrofolate synthase (162), EC 6.3.2.12
   L-Glutamate + Dihydropteroate + ATP -> Orthophosphate + Dihydrofolate + ADP  (cytoplasm)

77. Dihydrofolate reductase (163), EC 1.5.1.3
   NADPH + Dihydrofolate -> Tetrahydrofolate + NADP(+)  (cytoplasm)

78. Phosphogluconate dehydrogenase (decarboxylating) (46), EC 1.1.1.44
   NADP(+) + 6-Phospho-D-gluconate -> D-Ribulose 5-phosphate + NADPH + CO2  (cytoplasm)

79. Ribose-5-phosphate isomerase (48), EC 5.3.1.6
   D-Ribulose 5-phosphate <-> D-Ribose 5-phosphate  (cytoplasm)

80. Phosphoglucomutase (296), EC 5.4.2.2
   D-Ribose 5-phosphate <-> D-Ribose 1-phosphate  (cytoplasm)

81. Purine nucleotide phosphorylase (794), EC 2.4.2.1
   D-Ribose 1-phosphate + Hypoxanthine <-> Orthophosphate + Inosine  (cytoplasm)

82. Inosine kinase (820), EC 2.7.1.73
   Inosine + ATP -> IMP + ADP  (cytoplasm)

83. IMP cyclohydrolase (742), EC 3.5.4.10
   1-(5'-Phosphoribosyl)-5-formamido-4-imidazolecarboxamide <-> IMP  (cytoplasm)

84. Adenylosuccinate synthetase (743), EC 6.3.4.4
   IMP + GTP + L-Aspartate -> Orthophosphate + GDP + N6-(1,2-Dicarboxyethyl)-AMP  (cytoplasm)

85. 5'-phosphoribosyl-4-(N-succinocarboxamide)-5-aminoimidazole lyase (744), EC 4.3.2.2
   N6-(1,2-Dicarboxyethyl)-AMP <-> Fumarate + AMP  (cytoplasm)

86. Fumarate dehydratase (78), EC 4.2.1.2
   H2O + Fumarate <-> (S)-Malate  (cytoplasm)

87. Malate dehydrogenase (82), EC 1.1.1.37
   NAD(+) + (S)-Malate <-> Oxaloacetate + NADH  (cytoplasm)

88. Phosphoenolpyruvate carboxykinase (ATP) (42), EC 4.1.1.49
   Oxaloacetate + ATP -> Phosphoenolpyruvate + CO2 + ADP  (cytoplasm)

89. Phosphopyruvate hydratase (34), EC 4.2.1.11
   2-Phospho-D-glycerate <-> Phosphoenolpyruvate + H2O  (cytoplasm)

90. Pyruvate kinase (35), EC 2.7.1.40
   Phosphoenolpyruvate + ADP -> Pyruvate + ATP  (cytoplasm)

91. Pyruvate carboxylase (36), EC 6.4.1.1
   Pyruvate + CO2 + ATP -> Orthophosphate + Oxaloacetate + ADP  (cytoplasm)

92. Phosphoenolpyruvate carboxykinase (GTP) (43), EC 4.1.1.32
   Oxaloacetate + GTP -> Phosphoenolpyruvate + GDP + CO2  (cytoplasm)

93. 3-Deoxy-D-arabino-heptulosonate 7-phosphate (646), EC 2.5.1.54
   Phosphoenolpyruvate + D-Erythrose 4-phosphate -> Orthophosphate + 2-Dehydro-3-deoxy-D-arabino-heptonate 7-phosphate  (cytoplasm)

94. Pentafunctional aroM polypeptide (contains: 3-dehydroquinate synthase, 3-dehydroquinate dehydratase (3-dehydroquinase), shikimate 5-dehydrogenase, shikimate kinase, and EPSP synthase) (648), EC 4.6.1.3
   2-Dehydro-3-deoxy-D-arabino-heptonate 7-phosphate -> Orthophosphate + 3-Dehydroquinate  (cytoplasm)

95. 3-Dehydroquinate dehydratase (649), EC 4.2.1.10
   3-Dehydroquinate -> 3-Dehydroshikimate  (cytoplasm)

96. Shikimate dehydrogenase (652), EC 1.1.1.25
   NADPH + 3-Dehydroshikimate -> Shikimate + NADP(+)  (cytoplasm)

97. Isocitrate dehydrogenase (NADP+) (68), EC 1.1.1.42
   NADP(+) + Isocitrate -> NADPH + CO2 + 2-Oxoglutarate  (cytoplasm)

98. Aspartate transaminase (493), EC 2.6.1.1
   Oxaloacetate + L-Glutamate <-> L-Aspartate + 2-Oxoglutarate  (cytoplasm)

99. Aspartate transaminase (494), EC 2.6.1.1
   Oxaloacetate + L-Glutamate <-> L-Aspartate + 2-Oxoglutarate  (cytoplasm)

100. Aspartate transaminase (495), EC 2.6.1.1
   Oxaloacetate + L-Glutamate <-> L-Aspartate + 2-Oxoglutarate  (cytoplasm)

101. Alanine transaminase (496), EC 2.6.1.2
   Pyruvate + L-Glutamate <-> L-Alanine + 2-Oxoglutarate  (cytoplasm)

102. Ornithine transaminase (518), EC 2.6.1.13
   L-Ornithine + 2-Oxoglutarate -> L-Glutamate 5-semialdehyde + L-Glutamate  (cytoplasm)

103. Tetrahydrofolylpolyglutamate synthase (165), EC 6.3.2.17
   Tetrahydrofolate + L-Glutamate + ATP <-> Tetrahydrofolyl-[Glu](n) + Orthophosphate + ADP  (cytoplasm)

104. Tetrahydrofolylpolyglutamate synthase (166), EC 6.3.2.17
   Tetrahydrofolate + L-Glutamate + ATP <-> Tetrahydrofolyl-[Glu](n) + Orthophosphate + ADP  (cytoplasm)

105. Glutamate dehydrogenase (550), EC 1.4.1.4
   NAD(+) + L-Glutamate <-> NH3 + NADH + 2-Oxoglutarate  (cytoplasm)

106. Ornithine transaminase (519), EC 2.6.1.13
   L-Ornithine + 2-Oxoglutarate -> L-Glutamate 5-semialdehyde + L-Glutamate  (cytoplasm)

107. Glutamate dehydrogenase (551), EC 1.4.1.4
   NADP(+) + L-Glutamate <-> NH3 + NADPH + 2-Oxoglutarate  (cytoplasm)

108. Glutamate synthase (NADH) (549), EC 1.4.1.14
   NADH + L-Glutamine + 2-Oxoglutarate -> NAD(+) + 2 L-Glutamate  (cytoplasm)

109. Glutamate-ammonia ligase (552), EC 6.3.1.2
   NH3 + L-Glutamate + ATP -> Orthophosphate + L-Glutamine + ADP  (cytoplasm)

110. Aminodeoxychorismate synthase (157), EC 4.1.3.-
   L-Glutamine + Chorismate -> L-Glutamate + 4-Amino-4-deoxychorismate  (cytoplasm)

111. Aminodeoxychorismate lyase (158), EC 4.-.-.-
   4-Amino-4-deoxychorismate -> Pyruvate + 4-Aminobenzoate  (cytoplasm)

112. Dihydropteroate synthase (160), EC 2.5.1.15
   4-Aminobenzoate + 2-Amino-7,8-dihydro-4-hydroxy-6-(diphosphooxymethyl)pteridine -> Pyrophosphate + Dihydropteroate  (cytoplasm)

113. Dihydropteroate synthase (161), EC 2.5.1.15
   4-Aminobenzoate + 2-Amino-4-hydroxy-6-hydroxymethyl-7,8-dihydropteridine -> Dihydropteroate  (cytoplasm)

114. Pyruvate carboxylase (37), EC 6.4.1.1
   Pyruvate + CO2 + ATP -> Orthophosphate + Oxaloacetate + ADP  (cytoplasm)

115. Malate dehydrogenase (83), EC 1.1.1.37
   NAD(+) + (S)-Malate <-> Oxaloacetate + NADH  (cytoplasm)

116. Malate dehydrogenase (84), EC 1.1.1.37
   NAD(+) + (S)-Malate <-> Oxaloacetate + NADH  (cytoplasm)

117. Malate dehydrogenase (malic enzyme) (oxaloacetate-decarboxylating, NADP+) (93), EC 1.1.1.40
   Oxaloacetate -> Pyruvate + CO2  (cytoplasm)

118. Pyruvate carboxylase (38), EC 6.4.1.1
   Pyruvate + CO2 + ATP -> Orthophosphate + Oxaloacetate + ADP  (cytoplasm)

119. Malate dehydrogenase (malic enzyme) (oxaloacetate-decarboxylating, NADP+) (94), EC 1.1.1.40
   Oxaloacetate -> Pyruvate + CO2  (cytoplasm)

120. Pyruvate decarboxylase (114), EC 4.1.1.1
   Pyruvate -> CO2 + Acetaldehyde  (cytoplasm)

121. Alcohol dehydrogenase (180), EC 1.1.1.1
   NAD(+) + Ethanol <-> NADH + Acetaldehyde  (cytoplasm)

122. Alcohol dehydrogenase (181), EC 1.1.1.1
   NAD(+) + Ethanol <-> NADH + Acetaldehyde  (cytoplasm)

123. Alcohol dehydrogenase (182), EC 1.1.1.1
   NAD(+) + Ethanol <-> NADH + Acetaldehyde  (cytoplasm)

124. Alcohol dehydrogenase (183), EC 1.1.1.1
   NAD(+) + Ethanol <-> NADH + Acetaldehyde  (cytoplasm)

125. Aldehyde dehydrogenase (NAD+) (188), EC 1.2.1.3
   NAD(+) + H2O + Acetaldehyde -> NADH + H+ + Acetate  (cytoplasm)

126. Aldehyde dehydrogenase (NAD+) (189), EC 1.2.1.3
   NAD(+) + H2O + Acetaldehyde -> NADH + H+ + Acetate  (cytoplasm)

127. Aldehyde dehydrogenase (NAD+) (190), EC 1.2.1.3
   NAD(+) + H2O + Acetaldehyde -> NADH + H+ + Acetate  (cytoplasm)

128. Aldehyde dehydrogenase (NAD+) (191), EC 1.2.1.3
   NAD(+) + H2O + Acetaldehyde -> NADH + H+ + Acetate  (cytoplasm)

129. Aldehyde dehydrogenase (NAD+) (192), EC 1.2.1.3
   NAD(+) + H2O + Acetaldehyde -> NADH + H+ + Acetate  (cytoplasm)

130. Aldehyde dehydrogenase (NAD(P)+) (198), EC 1.2.1.5
   NADP(+) + H2O + Acetaldehyde -> NADPH + H+ + Acetate  (cytoplasm)

131. Aldehyde dehydrogenase (NAD(P)+) (199), EC 1.2.1.5
   NADP(+) + H2O + Acetaldehyde -> NADPH + H+ + Acetate  (cytoplasm)

132. Aldehyde dehydrogenase (NAD(P)+) (200), EC 1.2.1.5
   NADP(+) + H2O + Acetaldehyde -> NADPH + H+ + Acetate  (cytoplasm)

133. Aldehyde dehydrogenase (NAD(P)+) (201), EC 1.2.1.5
   NADP(+) + H2O + Acetaldehyde -> NADPH + H+ + Acetate  (cytoplasm)

134. Aldehyde dehydrogenase (NAD(P)+) (202), EC 1.2.1.5
   NADP(+) + H2O + Acetaldehyde -> NADPH + H+ + Acetate  (cytoplasm)

135. Aldehyde dehydrogenase (NAD+) (203), EC 1.2.1.3
   NAD(+) + H2O + Acetaldehyde -> NADH + H+ + Acetate  (cytoplasm)

136. Aldehyde dehydrogenase (NAD+) (204), EC 1.2.1.3
   NAD(+) + H2O + Acetaldehyde -> NADH + H+ + Acetate  (cytoplasm)

137. Aldehyde dehydrogenase (NAD+) (205), EC 1.2.1.3
   NAD(+) + H2O + Acetaldehyde -> NADH + H+ + Acetate  (cytoplasm)

138. Aldehyde dehydrogenase (NAD+) (206), EC 1.2.1.3
   NAD(+) + H2O + Acetaldehyde -> NADH + H+ + Acetate  (cytoplasm)

139. Aldehyde dehydrogenase (NAD+) (207), EC 1.2.1.3
   NAD(+) + H2O + Acetaldehyde -> NADH + H+ + Acetate  (cytoplasm)

140. Threonine aldolase (576), EC 4.1.2.5
   Glycine + Acetaldehyde -> L-Threonine  (cytoplasm)

141. L-Serine dehydratase (579), EC 4.2.1.16
   L-Threonine -> 2-Oxobutanoate + NH3  (cytoplasm)

142. Cystathionine gamma-synthase (643), EC 4.2.99.9
   O-Succinyl-L-homoserine <-> Succinate + 2-Oxobutanoate + NH3  (cytoplasm)

143. L-Serine dehydratase (580), EC 4.2.1.16
   L-Threonine -> 2-Oxobutanoate + NH3  (cytoplasm)

144. Threonine dehydrogenase (586), EC 1.1.1.103
   L-Threonine + NAD(+) -> NADH + Glycine + Acetate  (cytoplasm)

145. Glycine hydroxymethyltransferase (561), EC 2.1.2.1
   Tetrahydrofolate + L-Serine <-> 5,10-Methylenetetrahydrofolate + Glycine  (cytoplasm)

146. Alanine-glyoxylate transaminase (562), EC 2.6.1.44
   Glyoxylate + L-Alanine <-> Pyruvate + Glycine  (cytoplasm)

147. Aminomethyltransferase (565), EC 2.1.2.10
   Tetrahydrofolate + NAD(+) + Glycine -> NH3 + NADH + 5,10-Methylenetetrahydrofolate + CO2  (cytoplasm)

148. Methylenetetrahydrofolate dehydrogenase (NAD+) (145), EC 1.5.1.15
   NAD(+) + 5,10-Methylenetetrahydrofolate -> NADH + 5,10-Methenyltetrahydrofolate + H+  (cytoplasm)

149. Methenyltetrahydrofolate cyclohydrolase (151), EC 3.5.4.9
   5,10-Methenyltetrahydrofolate + H2O <-> Formyltetrahydrofolate  (cytoplasm)

150. 5-Formyltetrahydrofolate cyclo-ligase (164), EC 6.3.3.2
   Formyltetrahydrofolate + ATP -> Orthophosphate + 5-Methyltetrahydrofolate + ADP  (cytoplasm)

151. Methionine synthase (638), EC 2.1.1.13
   5-Methyltetrahydrofolate + L-Homocysteine -> Tetrahydrofolate + L-Methionine  (cytoplasm)

152. S-Adenosylmethionine synthetase (644), EC 2.5.1.6
   L-Methionine + ATP -> S-Adenosyl-L-methionine + Pyrophosphate + Orthophosphate  (cytoplasm)

153. Homocysteine S-methyltransferase (500), EC 2.1.1.10
   S-Adenosyl-L-methionine + L-Homocysteine -> S-Adenosyl-L-homocysteine + L-Methionine  (cytoplasm)

154. 1099
   0.064 L-Valine + 0.028 L-Tyrosine + 0.018 L-Tryptophan + 0.048 L-Threonine + 0.066 L-Serine + 0.047 L-Proline + 0.031 L-Phenylalanine + 0.014 L-Methionine + 0.057 L-Lysine + 0.069 L-Leucine + 0.045 L-Isoleucine + 0.02 L-Histidine + 0.094 Glycine + 0.08 L-Glutamate + 0.08 L-Glutamine + 0.011 L-Cysteine + 5.168 ATP + 0.046 L-Aspartate + 0.046 L-Asparagine + 0.044 L-Arginine + 0.095 L-Alanine -> Protein + 5.168 Orthophosphate + 5.168 ADP  (cytoplasm)

155. 1102
   0.0083 Zymosterol [cytoplasm] + 0.00015 Tetrahydrofolate [cytoplasm] + 0.00428 Triacylglycerol [cytoplasm] + 0.18259 Ribonucleic acid [cytoplasm] + 0.00029 Phosphatidylserine [cytoplasm] + 3.5008 Protein [cytoplasm] + 0.02457 Phosphatidylethanolamine [cytoplasm] + 0.01152 Phosphatidylcholine [cytoplasm] + 0.21333 D-Mannitol [cytoplasm] + 0.05343 Monogalactosyl diglyceride [cytoplasm] + 0.00115 Monoacylglycerol [cytoplasm] + 0.0028 Lysophosphatidylethanolamine [cytoplasm] + 0.00089 Lysophosphatidylcholine [cytoplasm] + 0.00212 Glycogen [cytoplasm] + 0.08952 Glycerol [cytoplasm] + 0.04153 Ergosterol [cytoplasm] + 0.02836 Deoxyribonucleic acid [cytoplasm] + 0.01218 Digalactosyl diglyceride [cytoplasm] + 0.00131 Diacylglycerol [cytoplasm] + 0.00015 CoA [cytoplasm] + 0.00147 Cardiolipin [mitochondria] + 0.40759 Chitin [cytoplasm] + 19 ATP [cytoplasm] + 1.5145 1,3-beta-D-Glucan [cytoplasm] -> 19 Orthophosphate [cytoplasm] + Biomass [cytoplasm] + 19 ADP [cytoplasm]

156. Adenosylhomocysteinase (636), EC 3.3.1.1
   S-Adenosyl-L-homocysteine + H2O -> L-Homocysteine + Adenosine  (cytoplasm)

157. Adenosine deaminase (789), EC 3.5.4.4
   Adenosine -> NH3 + Inosine  (cytoplasm)

158. Purine nucleotide phosphorylase (795), EC 2.4.2.1
   D-Ribose 1-phosphate + Adenine <-> Orthophosphate + Adenosine  (cytoplasm)

159. Purine nucleosidase (800), EC 3.2.2.1
   Adenosine -> D-Ribose + Adenine  (cytoplasm)

160. Adenine phosphoribosyltransferase (788), EC 2.4.2.7
   5-Phospho-alpha-D-ribose 1-diphosphate + Adenine -> Pyrophosphate + AMP  (cytoplasm)

161. Purine nucleotide phosphorylase (792), EC 2.4.2.1
   Orthophosphate + Deoxyadenosine <-> Deoxy-ribose 1-phosphate + Adenine  (cytoplasm)

162. Adenine deaminase (819), EC 3.5.4.2
   Adenine -> NH3 + Hypoxanthine  (cytoplasm)

163. Purine nucleotide phosphorylase (791), EC 2.4.2.1
   Orthophosphate + Deoxyinosine <-> Hypoxanthine + Deoxy-ribose 1-phosphate  (cytoplasm)

164. Thymidine (deoxyuridine) phosphorylase (772), EC 2.4.2.4
   Orthophosphate + Deoxyuridine <-> Uracil + Deoxy-ribose 1-phosphate  (cytoplasm)

165. Thymidine (deoxyuridine) phosphorylase (773), EC 2.4.2.4
   Orthophosphate + Thymidine <-> Thymine + Deoxy-ribose 1-phosphate  (cytoplasm)

166. Purine nucleotide phosphorylase (793), EC 2.4.2.1
   Orthophosphate + Deoxyguanosine <-> Guanine + Deoxy-ribose 1-phosphate  (cytoplasm)

167. Purine nucleotide phosphorylase (796), EC 2.4.2.1
   D-Ribose 1-phosphate + Guanine <-> Orthophosphate + Guanosine  (cytoplasm)

168. Purine nucleosidase (799), EC 3.2.2.1
   Guanosine -> D-Ribose + Guanine  (cytoplasm)

169. Hypoxanthine phosphoribosyltransferase (823), EC 2.4.2.8
   5-Phospho-alpha-D-ribose 1-diphosphate + Guanine -> Pyrophosphate + GMP  (cytoplasm)

170. Guanylate kinase (729), EC 2.7.4.8
   GMP + ATP <-> GDP + ADP  (cytoplasm)

171. Guanylate kinase (731), EC 2.7.4.8
   GMP + dATP <-> GDP + dADP  (cytoplasm)

172. Nucleoside-diphosphate kinase (814), EC 2.7.4.6
   dADP + ATP <-> dATP + ADP  (cytoplasm)

173. 1101
   0.242 dTTP + 0.258 dGTP + 0.258 dCTP + 0.242 dATP + 3.728 ATP -> 3.728 Orthophosphate + Deoxyribonucleic acid + 3.728 ADP  (cytoplasm)

174. Adenylate kinase (817), EC 2.7.4.11
   dAMP + ATP <-> dADP + ADP  (cytoplasm)

175. Adenylate kinase (818), EC 2.7.4.11
   dAMP + ATP <-> dADP + ADP  (cytoplasm)

176. 5'-Nucleotidase (849), EC 3.1.3.5
   GMP -> Orthophosphate + Guanosine  (cytoplasm)

177. Inosine kinase (821), EC 2.7.1.73
   Guanosine + ATP -> GMP + ADP  (cytoplasm)

178. 5'-Nucleotidase (850), EC 3.1.3.5
   GMP -> Orthophosphate + Guanosine  (cytoplasm)

179. 5'-Nucleotidase (851), EC 3.1.3.5
   GMP -> Orthophosphate + Guanosine  (cytoplasm)

180. 1100
   0.262 UMP + 0.286 GMP + 0.196 CMP + 2.544 ATP + 0.256 AMP -> Ribonucleic acid + 2.544 Orthophosphate + 2.544 ADP  (cytoplasm)

181. Ribokinase (294), EC 2.7.1.15
   D-Ribose + ATP -> D-Ribose 5-phosphate + ADP  (cytoplasm)

182. Ribose-phosphate pyrophosphokinase (589), EC 2.7.6.1
   D-Ribose 5-phosphate + ATP <-> 5-Phospho-alpha-D-ribose 1-diphosphate + AMP  (cytoplasm)

183. Ribose-phosphate pyrophosphokinase (590), EC 2.7.6.1
   D-Ribose 5-phosphate + ATP <-> 5-Phospho-alpha-D-ribose 1-diphosphate + AMP  (cytoplasm)

184. Ribose-phosphate pyrophosphokinase (591), EC 2.7.6.1
   D-Ribose 5-phosphate + ATP <-> 5-Phospho-alpha-D-ribose 1-diphosphate + AMP  (cytoplasm)

185. ATP phosphoribosyltransferase (592), EC 2.4.2.17
   5-Phospho-alpha-D-ribose 1-diphosphate + ATP -> N1-(5-Phospho-D-ribosyl)-ATP + Pyrophosphate  (cytoplasm)

186. Phosphoribosyl-ATP pyrophosphohydrolase (593), EC 3.6.1.31
   N1-(5-Phospho-D-ribosyl)-ATP -> N1-(5-Phospho-D-ribosyl)-AMP + Pyrophosphate  (cytoplasm)

187. Histidinol dehydrogenase (595), EC 3.5.4.19
   N1-(5-Phospho-D-ribosyl)-AMP -> 5-(5-Phospho-D-ribosylaminoformimino)-1-(5-phosphoribosyl)-imidazole-4-carboxamide  (cytoplasm)

188. Phosphoribosyl-5-amino-1-phosphoribosyl-4-imidazolecarboxiamide isomerase (597), EC 5.3.1.16
   5-(5-Phospho-D-ribosylaminoformimino)-1-(5-phosphoribosyl)-imidazole-4-carboxamide -> N-(5'-Phospho-D-1'-ribulosylformimino)-5-amino-1-(5''-phospho-D-ribosyl)-4-imidazolecarboxamide  (cytoplasm)

189. Glutamine amidotransferase (603), EC 2.4.2.-
   N-(5'-Phospho-D-1'-ribulosylformimino)-5-amino-1-(5''-phospho-D-ribosyl)-4-imidazolecarboxamide + L-Glutamine -> L-Glutamate + D-erythro-1-(Imidazol-4-yl)glycerol 3-phosphate + AICAR  (cytoplasm)

190. 5'-Phosphoribosyl-4-(N-succinocarboxamide)-5-aminoimidazole lyase (739), EC 4.3.2.2
   1-(5'-Phosphoribosyl)-5-amino-4-(N-succinocarboxamide)-imidazole <-> Fumarate + AICAR  (cytoplasm)

191. 5'-Phosphoribosyl-4-(N-succinocarboxamide)-5-aminoimidazole lyase (740), EC 4.3.2.2
   1-(5'-Phosphoribosyl)-5-amino-4-(N-succinocarboxamide)-imidazole <-> Fumarate + AICAR  (cytoplasm)

192. 5-Aminoimidazole-4-carboxamide ribonucleotide (AICAR) transformylase (741), EC 2.1.2.3
   Formyltetrahydrofolate + AICAR <-> Tetrahydrofolate + 1-(5'-Phosphoribosyl)-5-formamido-4-imidazolecarboxamide  (cytoplasm)

193. Aminomethyltransferase (566), EC 2.1.2.10
   Tetrahydrofolate + NAD(+) + Glycine -> NH3 + NADH + 5,10-Methylenetetrahydrofolate + CO2  (cytoplasm)

194. Ketopentoate hydroxymethyl transferase (167), EC 2.1.2.11
   (R)-2-Oxoisovalerate + 5,10-Methylenetetrahydrofolate -> Tetrahydrofolate + 2-Dehydropantoate  (cytoplasm)

195. Ketopantoate reductase (168), EC 1.1.1.169
   NADPH + 2-Dehydropantoate -> (R)-Pantoate + NADP(+)  (cytoplasm)

196. Malate dehydrogenase (malic enzyme) (oxaloacetate-decarboxylating, NADP+) (91), EC 1.1.1.40
   NADP(+) + (S)-Malate -> Pyruvate + NADPH + CO2  (cytoplasm)

197. Pyruvate decarboxylase (115), EC 4.1.1.1
   Pyruvate -> CO2 + Acetaldehyde  (cytoplasm)

198. Threonine aldolase (577), EC 4.1.2.5
   Glycine + Acetaldehyde -> L-Threonine  (cytoplasm)

199. Threonine dehydrogenase (587), EC 1.1.1.103
   L-Threonine + NAD(+) -> NADH + Glycine + Acetate  (cytoplasm)

200. Phosphoribosylamine-glycine ligase (733), EC 6.3.4.13
   5-Phosphoribosylamine + Glycine + ATP <-> Orthophosphate + 5'-Phosphoribosylglycinamide + ADP  (cytoplasm)

201. Glycinamide ribotide transformylase (734), EC 2.1.2.2
   5'-Phosphoribosylglycinamide + Formyltetrahydrofolate -> Tetrahydrofolate + 5'-Phosphoribosyl-N-formylglycinamide  (cytoplasm)

202. 5'-Phosphoribosylformyl glycinamidine synthetase (735), EC 6.3.5.3
   L-Glutamine + 5'-Phosphoribosyl-N-formylglycinamide + ATP -> Orthophosphate + L-Glutamate + 2-(Formamido)-N1-(5'-phosphoribosyl)acetamidine + ADP  (cytoplasm)

203. Phosphoribosylformylglycinamide cyclo-ligase (736), EC 6.3.3.1
   2-(Formamido)-N1-(5'-phosphoribosyl)acetamidine + ATP -> Orthophosphate + Aminoimidazole ribotide + ADP  (cytoplasm)

204. Phosphoribosylamino-imidazole-carboxylase (737), EC 4.1.1.21
   1-(5-Phospho-D-ribosyl)-5-amino-4-imidazolecarboxylate <-> CO2 + Aminoimidazole ribotide  (cytoplasm)

205. Phosphoserine transaminase (558), EC 2.6.1.52
   3-Phosphonooxypyruvate + L-Glutamate -> 2-Oxoglutarate + 3-Phosphoserine  (cytoplasm)

206. Phosphoserine phosphatase (559), EC 3.1.3.3
   3-Phosphoserine -> L-Serine + Orthophosphate  (cytoplasm)

207. Serine O-acetyltransferase (536), EC 2.3.1.30
   L-Serine + Acetyl-CoA -> CoA + O-Acetyl-L-serine  (cytoplasm)

208. Cysteine synthase (538), EC 2.5.1.47
   H2S + O-Acetyl-L-serine -> L-Cysteine + Acetate  (cytoplasm)

209. N-(5-Amino-5-carboxypentanoyl)-L-cysteinyl-D-valine synthase (1054), EC 6.3.2.26
   L-Valine + L-Cysteine + 3 ATP + L-2-Aminoadipate -> 3 Pyrophosphate + N-[5-amino-5-carboxypentanoyl]-L-cysteinyl-D-valine + 3 AMP  (cytoplasm)

210. Isopenicillin-N synthase (1055), EC 1.21.3.1
   Oxygen + N-[5-amino-5-carboxypentanoyl]-L-cysteinyl-D-valine -> Isopenicillin N + 2 H2O  (cytoplasm)

211. Isopenicillin-N N-acyltransferase (1056), EC 2.3.1.164
   Phenylacetyl-CoA + Isopenicillin N -> Penicillin G + CoA + L-2-Aminoadipate  (cytoplasm)

212. 2-Aminoadipate transaminase (626), EC 2.6.1.39
   L-Glutamate + 2-Oxoadipate <-> L-2-Aminoadipate + 2-Oxoglutarate  (cytoplasm)

213. Branched chain amino acid aminotransferase (608), EC 2.6.1.42
   3-Methyl-2-oxobutanoate + L-Glutamate <-> L-Isoleucine + 2-Oxoglutarate  (cytoplasm)

214. Branched chain amino acid aminotransferase (609), EC 2.6.1.42
   (R)-2-Oxoisovalerate + L-Glutamate <-> L-Valine + 2-Oxoglutarate  (cytoplasm)

215. Branched chain amino acid aminotransferase (610), EC 2.6.1.42
   3-Carboxy-4-methyl-2-oxopentanoate + L-Glutamate <-> L-Leucine + 2-Oxoglutarate  (cytoplasm)

216. Saccharopine dehydrogenase (NAD+, L-lysine forming) (630), EC 1.5.1.7
   N6-(L-1,3-Dicarboxypropyl)-L-lysine + NAD(+) <-> NADH + L-Lysine + 2-Oxoglutarate  (cytoplasm)

217. Aromatic-amino-acid transaminase (658), EC 2.6.1.57
   Phenylpyruvate + L-Glutamate <-> L-Phenylalanine + 2-Oxoglutarate  (cytoplasm)

218. Aspartate transaminase (668), EC 2.6.1.1
   L-Glutamate + 3-(4-Hydroxyphenyl)pyruvate <-> L-Tyrosine + 2-Oxoglutarate  (cytoplasm)

219. Aspartate transaminase (669), EC 2.6.1.1
   L-Glutamate + 3-(4-Hydroxyphenyl)pyruvate <-> L-Tyrosine + 2-Oxoglutarate  (cytoplasm)

220. Lysyl-tRNA synthetase (631), EC 6.1.1.6
   L-Lysine + tRNA(Lys) + ATP -> Pyrophosphate + L-Lysyl-tRNA(Lys) + AMP  (cytoplasm)

221. Lysyl-tRNA synthetase (632), EC 6.1.1.6
   L-Lysine + tRNA(Lys) + ATP -> Pyrophosphate + L-Lysyl-tRNA(Lys) + AMP  (cytoplasm)

222. L-Aminoadipate-semialdehyde dehydrogenase (627), EC 1.2.1.31
   NADPH + ATP + L-2-Aminoadipate -> Pyrophosphate + NADP(+) + AMP + L-2-Aminoadipate 6-semialdehyde  (cytoplasm)

223. Saccharopine dehydrogenase (NADP+, L-glutamate forming) (629), EC 1.5.1.10
   NADPH + L-Glutamate + L-2-Aminoadipate 6-semialdehyde <-> N6-(L-1,3-Dicarboxypropyl)-L-lysine + NADP(+)  (cytoplasm)

224. Malate dehydrogenase (malic enzyme) (oxaloacetate-decarboxylating, NADP+) (92), EC 1.1.1.40
   NADP(+) + (S)-Malate -> Pyruvate + NADPH + CO2  (cytoplasm)

225. D-Lactaldehyde dehydrogenase (119), EC 1.1.1.78
   NADPH + Methylglyoxal <-> NADP(+) + D-Lactaldehyde  (cytoplasm)

226. D-Lactaldehyde dehydrogenase (120), EC 1.1.1.78
   NADPH + Methylglyoxal <-> NADP(+) + D-Lactaldehyde  (cytoplasm)

227. Lactaldehyde dehydrogenase (121), EC 1.2.1.22
   NAD(+) + D-Lactaldehyde + H2O -> NADH + D-Lactate  (cytoplasm)

228. Lactaldehyde dehydrogenase (122), EC 1.2.1.22
   NAD(+) + D-Lactaldehyde + H2O -> NADH + D-Lactate  (cytoplasm)

229. Lactaldehyde dehydrogenase (123), EC 1.2.1.22
   NAD(+) + D-Lactaldehyde + H2O -> NADH + D-Lactate  (cytoplasm)

230. Succinate-semialdehyde dehydrogenase (NAD(P)+) (140), EC 1.2.1.16
   Succinate semialdehyde + NADP(+) -> Succinate + NADPH  (cytoplasm)

231. Succinate-semialdehyde dehydrogenase (NAD(P)+) (141), EC 1.2.1.16
   Succinate semialdehyde + NADP(+) -> Succinate + NADPH  (cytoplasm)

232. Succinate-semialdehyde dehydrogenase (NAD(P)+) (142), EC 1.2.1.16
   Succinate semialdehyde + NADP(+) -> Succinate + NADPH  (cytoplasm)

233. Succinate-semialdehyde dehydrogenase (NAD(P)+) (143), EC 1.2.1.16
   Succinate semialdehyde + NADP(+) -> Succinate + NADPH  (cytoplasm)

234. Succinate-semialdehyde dehydrogenase (NAD(P)+) (144), EC 1.2.1.16
   Succinate semialdehyde + NADP(+) -> Succinate + NADPH  (cytoplasm)

235. Glycerol dehydrogenase (252), EC 1.1.1.72
   NADPH + D-Erythrose <-> NADP(+) + Erythritol  (cytoplasm)

236. Glycerol dehydrogenase (253), EC 1.1.1.72
   NADPH + D-Erythrose <-> NADP(+) + Erythritol  (cytoplasm)

237. Glycerol dehydrogenase (254), EC 1.1.1.72
   NADPH + D-Erythrose <-> NADP(+) + Erythritol  (cytoplasm)

238. Glycerol dehydrogenase (255), EC 1.1.1.72
   NADPH + D-Erythrose <-> NADP(+) + Erythritol  (cytoplasm)

239. Glycerol dehydrogenase (256), EC 1.1.1.72
   NADPH + D-Erythrose <-> NADP(+) + Erythritol  (cytoplasm)

240. Glycerol dehydrogenase (257), EC 1.1.1.72
   NADPH + D-Erythrose <-> NADP(+) + Erythritol  (cytoplasm)

241. Glycerol dehydrogenase (258), EC 1.1.1.72
   NADPH + D-Erythrose <-> NADP(+) + Erythritol  (cytoplasm)

242. Glycerol dehydrogenase (259), EC 1.1.1.72
   NADPH + D-Erythrose <-> NADP(+) + Erythritol  (cytoplasm)

243. Glycerol dehydrogenase (260), EC 1.1.1.72
   NADPH + D-Erythrose <-> NADP(+) + Erythritol  (cytoplasm)

244. L-Xylulose reductase (261), EC 1.1.1.10
   NADPH + L-Xylulose <-> Xylitol + NADP(+)  (cytoplasm)

245. L-Xylulose reductase (262), EC 1.1.1.10
   NADPH + L-Xylulose <-> Xylitol + NADP(+)  (cytoplasm)

246. L-Xylulose reductase (263), EC 1.1.1.10
   NADPH + L-Xylulose <-> Xylitol + NADP(+)  (cytoplasm)

247. D-Xylulose reductase (273), EC 1.1.1.9
   D-Xylulose + NADPH <-> NADP(+) + D-Arabitol  (cytoplasm)

248. D-Xylulose reductase (270), EC 1.1.1.9
   D-Xylulose + NADH <-> NAD(+) + D-Arabitol  (cytoplasm)

249. D-Xylulose reductase (271), EC 1.1.1.9
   D-Xylulose + NADH <-> NAD(+) + D-Arabitol  (cytoplasm)

250. D-Xylulose reductase (272), EC 1.1.1.9
   D-Xylulose + NADH <-> NAD(+) + D-Arabitol  (cytoplasm)

251. D-Xylulose reductase (274), EC 1.1.1.9
   D-Xylulose + NADPH <-> NADP(+) + D-Arabitol  (cytoplasm)

252. D-Xylulose reductase (275), EC 1.1.1.9
   D-Xylulose + NADPH <-> NADP(+) + D-Arabitol  (cytoplasm)

253. Mannitol 2-dehydrogenase (NADP+) (279), EC 1.1.1.138
   NADP(+) + D-Arabitol <-> D-Xylulose + NADPH  (cytoplasm)

254. D-Xylulose reductase (264), EC 1.1.1.9
   D-Xylulose + NADH <-> Xylitol + NAD(+)  (cytoplasm)

255. Glyceraldehyde 3-phosphate dehydrogenase (24), EC 1.2.1.12
   D-Glyceraldehyde 3-phosphate + Orthophosphate + NAD(+) <-> NADH + 1,3-Bisphospho-D-glycerate  (cytoplasm)

256. Glyceraldehyde 3-phosphate dehydrogenase (25), EC 1.2.1.12
   D-Glyceraldehyde 3-phosphate + Orthophosphate + NAD(+) <-> NADH + 1,3-Bisphospho-D-glycerate  (cytoplasm)

257. Glyceraldehyde 3-phosphate dehydrogenase (26), EC 1.2.1.12
   D-Glyceraldehyde 3-phosphate + Orthophosphate + NAD(+) <-> NADH + 1,3-Bisphospho-D-glycerate  (cytoplasm)

258. Phosphoglycerate kinase (27), EC 2.7.2.3
   ADP + 1,3-Bisphospho-D-glycerate <-> ATP + 3-Phospho-D-glycerate  (cytoplasm)

259. Phosphoglycerate mutase (28), EC 5.4.2.1
   3-Phospho-D-glycerate <-> 2-Phospho-D-glycerate  (cytoplasm)

260. Phosphoglycerate mutase (29), EC 5.4.2.1
   3-Phospho-D-glycerate <-> 2-Phospho-D-glycerate  (cytoplasm)

261. Phosphoglycerate mutase (30), EC 5.4.2.1
   3-Phospho-D-glycerate <-> 2-Phospho-D-glycerate  (cytoplasm)

262. Phosphoglycerate dehydrogenase (556), EC 1.1.1.95
   NAD(+) + 3-Phospho-D-glycerate -> 3-Phosphonooxypyruvate + NADH  (cytoplasm)

263. Phosphoglycerate dehydrogenase (557), EC 1.1.1.95
   NAD(+) + 3-Phospho-D-glycerate -> 3-Phosphonooxypyruvate + NADH  (cytoplasm)

264. Phosphoglycerate mutase (31), EC 5.4.2.1
   1,3-Bisphospho-D-glycerate <-> 2,3-Bisphospho-D-glycerate  (cytoplasm)

265. Phosphoglycerate mutase (32), EC 5.4.2.1
   1,3-Bisphospho-D-glycerate <-> 2,3-Bisphospho-D-glycerate  (cytoplasm)

266. Phosphoglycerate mutase (33), EC 5.4.2.1
   1,3-Bisphospho-D-glycerate <-> 2,3-Bisphospho-D-glycerate  (cytoplasm)

267. Isocitrate dehydrogenase (NAD+) (66), EC 1.1.1.41
   NAD(+) + Isocitrate -> NADH + CO2 + 2-Oxoglutarate  (cytoplasm)

268. Alcohol dehydrogenase (108), EC 1.1.1.1
   NAD(+) + Methanol <-> NADH + Formaldehyde  (cytoplasm)

269. Alcohol dehydrogenase (109), EC 1.1.1.1
   NAD(+) + Methanol <-> NADH + Formaldehyde  (cytoplasm)

270. Alcohol dehydrogenase (110), EC 1.1.1.1
   NAD(+) + Methanol <-> NADH + Formaldehyde  (cytoplasm)

271. Alcohol dehydrogenase (111), EC 1.1.1.1
   NAD(+) + Methanol <-> NADH + Formaldehyde  (cytoplasm)

272. Dihydroxyacetone synthase (290), EC 2.2.1.3
   D-Xylulose 5-phosphate + Formaldehyde <-> D-Glyceraldehyde 3-phosphate + Glycerone  (cytoplasm)